One subsystem of SRR9274583.asm1 (Gibbons-Lab/2021_microbiome_course_data), a genome-scale metabolic model of an organism or community that the file does not name: 26 reactions and 11 genes.
The model file names no subsystems; reactions are grouped by the subsystem or pathway that their identifiers have in BiGG, VMH, KEGG or MetaCyc, so a group may be only a fragment of its pathway.

1. D-alanine-D-alanine dipeptidase, EC 3.4.13.22
   D-Alanyl-D-alanine + H2O → 2 D-Alanine  (cytosol)
   Genes: k141_48_74

2. L-alanyl-gamma-L-glutamate peptidase, EC 3.4.13.18
   L-alanine-L-glutamate + H2O → L-Alanine + L-Glutamate  (cytosol)

3. Murein D,D-endopeptidase (murein4px4px4p) (periplasm)
   H2O + Three disacharide linked murein units (tetrapeptide crosslinked tetrapeptide (A2pm->D-ala) & tetrapeptide corsslinked tetrapeptide (A2pm->D-ala)) (middle of chain) → Three disacharide linked murein units (tetrapeptide crosslinked tetrapeptide (A2pm->D-ala), one uncrosslinked tetrapaptide) (middle of chain)  (periplasm)

4. Murein lytic transglycosylase (murein4px4p4p) (periplasm)
   Three disacharide linked murein units (tetrapeptide crosslinked tetrapeptide (A2pm->D-ala), one uncrosslinked tetrapaptide) (middle of chain) → N-Acetyl-D-glucosamine(anhydrous)N-Acetylmuramyl-tetrapeptide + Two disacharide linked murein units, tetrapeptide corsslinked tetrapeptide (A2pm->D-ala) (middle of chain)  (periplasm)
   Genes: k141_15_26

5. N-Acetyl-D-glucosamine(anhydrous)N-Acetylmuramyl-tetrapeptide amidase (periplasm)
   N-Acetyl-D-glucosamine(anhydrous)N-Acetylmuramyl-tetrapeptide + H2O → L-alanine-D-glutamate-meso-2,6-diaminoheptanedioate-D-alanine + N-Acetyl-D-glucosamine(anhydrous)N-Acetylmuramic acid  (periplasm)

6. Tetrapeptide (LalaDgluMdapDala) transport via ABC system (periplasm)
   L-alanine-D-glutamate-meso-2,6-diaminoheptanedioate-D-alanine [periplasm] + ATP [cytosol] + H2O [cytosol] → L-alanine-D-glutamate-meso-2,6-diaminoheptanedioate-D-alanine [cytosol] + ADP [cytosol] + H+ [cytosol] + Phosphate [cytosol]
   Genes: k141_74_224 or (k141_39_5 and k141_74_224) or (k141_74_183 and k141_74_224) or (k141_74_185 and k141_74_222) or (k141_39_2 and k141_39_5 and k141_74_224)

7. UDP-N-acetylmuramate:L-alanyl-gamma-D-glutamyl-meso-diaminopimelate-D-alanine ligase
   L-alanine-D-glutamate-meso-2,6-diaminoheptanedioate-D-alanine + ATP + UDP-N-acetylmuramate → ADP + H+ + Phosphate + UDP-N-acetylmuramoyl-L-alanyl-D-gamma-glutamyl-meso-2,6-diaminopimelate-D-alanine  (cytosol)
   Genes: k141_74_171

8. UDP-N-acetylmuramoyl-L-alanyl-D-gamma-glutamyl-meso-2,6-diaminopimelate-D-alanine L,D-carboxypeptidase
   H2O + UDP-N-acetylmuramoyl-L-alanyl-D-gamma-glutamyl-meso-2,6-diaminopimelate-D-alanine → D-Alanine + UDP-N-acetylmuramoyl-L-alanyl-D-gamma-glutamyl-meso-2,6-diaminopimelate  (cytosol)

9. GlcNAc-anhMurNAc tetrapeptide transport in via proton symport (periplasm)
   N-Acetyl-D-glucosamine(anhydrous)N-Acetylmuramyl-tetrapeptide [periplasm] + H+ [periplasm] → N-Acetyl-D-glucosamine(anhydrous)N-Acetylmuramyl-tetrapeptide [cytosol] + H+ [cytosol]

10. N-Acetyl-D-glucosamine(anhydrous)N-Acetylmuramyl-tetrapeptide beta -1,4-N-acetylglucosaminidase
   N-Acetyl-D-glucosamine(anhydrous)N-Acetylmuramyl-tetrapeptide + H2O → N-Acetyl-D-glucosamine + 1,6-anhydrous-N-Acetylmuramyl-tetrapeptide  (cytosol)
   Genes: k141_74_314

11. N-acetylglucosamine kinase, EC 2.7.1.59
   N-Acetyl-D-glucosamine + ATP → N-Acetyl-D-glucosamine 6-phosphate + ADP + H+  (cytosol)
   Genes: k141_39_71

12. Anhydrous-N-Acetylmuramyl-tetrapeptide amidase
   1,6-anhydrous-N-Acetylmuramyl-tetrapeptide + H2O → L-alanine-D-glutamate-meso-2,6-diaminoheptanedioate-D-alanine + 1,6-anhydrous-N-Acetylmuramate  (cytosol)

13. 1,6-anhydrous-N-Acetylmuramate kinase
   1,6-anhydrous-N-Acetylmuramate + ATP + H2O → N-acetylmuramate 6-phosphate + ADP + H+  (cytosol)

14. Murein D,D-endopeptidase (murein4px4p) (periplasm)
   H2O + Two disacharide linked murein units, tetrapeptide corsslinked tetrapeptide (A2pm->D-ala) (middle of chain) → Two linked disacharide tetrapeptide murein units (uncrosslinked, middle of chain)  (periplasm)

15. Murein lytic transglycosylase (murein4p4p) (periplasm)
   Two linked disacharide tetrapeptide murein units (uncrosslinked, middle of chain) → 2 N-Acetyl-D-glucosamine(anhydrous)N-Acetylmuramyl-tetrapeptide  (periplasm)
   Genes: k141_15_26

16. Murein L,D-endopeptidase (murein3px3p) (periplasm)
   H2O + Two disacharide linked murein units, tripeptide crosslinked tripeptide (A2pm->A2pm) (middle of chain) → Two linked disacharide tripeptide murein units (uncrosslinked, middle of chain)  (periplasm)

17. Murein lytic transglycosylase (murein3p3p) (periplasm)
   Two linked disacharide tripeptide murein units (uncrosslinked, middle of chain) → 2 N-Acetyl-D-glucosamine(anhydrous)N-Acetylmuramyl-tripeptide  (periplasm)
   Genes: k141_15_26

18. N-Acetyl-D-glucosamine(anhydrous)N-Acetylmuramyl-tripeptide amidase (periplasm)
   N-Acetyl-D-glucosamine(anhydrous)N-Acetylmuramyl-tripeptide + H2O → L-alanine-D-glutamate-meso-2,6-diaminoheptanedioate + N-Acetyl-D-glucosamine(anhydrous)N-Acetylmuramic acid  (periplasm)

19. Tripeptide (LalaDgluMdap) transport via ABC system (periplasm)
   L-alanine-D-glutamate-meso-2,6-diaminoheptanedioate [periplasm] + ATP [cytosol] + H2O [cytosol] → L-alanine-D-glutamate-meso-2,6-diaminoheptanedioate [cytosol] + ADP [cytosol] + H+ [cytosol] + Phosphate [cytosol]
   Genes: k141_74_224 or (k141_39_5 and k141_74_224) or (k141_74_183 and k141_74_224) or (k141_74_185 and k141_74_222) or (k141_39_2 and k141_39_5 and k141_74_224)

20. UDP-N-acetylmuramate:L-alanyl-gamma-D-glutamyl-meso-diaminopimelate ligase
   L-alanine-D-glutamate-meso-2,6-diaminoheptanedioate + ATP + UDP-N-acetylmuramate → ADP + H+ + Phosphate + UDP-N-acetylmuramoyl-L-alanyl-D-gamma-glutamyl-meso-2,6-diaminopimelate  (cytosol)
   Genes: k141_74_171

21. GlcNAc-anhMurNAc tripeptide transport in via proton symport (periplasm)
   N-Acetyl-D-glucosamine(anhydrous)N-Acetylmuramyl-tripeptide [periplasm] + H+ [periplasm] → N-Acetyl-D-glucosamine(anhydrous)N-Acetylmuramyl-tripeptide [cytosol] + H+ [cytosol]

22. N-Acetyl-D-glucosamine(anhydrous)N-Acetylmuramyl-tripeptide amidase
   N-Acetyl-D-glucosamine(anhydrous)N-Acetylmuramyl-tripeptide + H2O → L-alanine-D-glutamate-meso-2,6-diaminoheptanedioate + N-Acetyl-D-glucosamine(anhydrous)N-Acetylmuramic acid  (cytosol)

23. N-Acetyl-D-glucosamine(anhydrous)N-Acetylmuramyl beta -1,4-N-acetylglucosaminidase
   N-Acetyl-D-glucosamine(anhydrous)N-Acetylmuramic acid + H2O → N-Acetyl-D-glucosamine + 1,6-anhydrous-N-Acetylmuramate  (cytosol)
   Genes: k141_74_314

24. N-Acetyl-D-glucosamine(anhydrous)N-Acetylmuramyl-tripeptide beta -1,4-N-acetylglucosaminidase
   N-Acetyl-D-glucosamine(anhydrous)N-Acetylmuramyl-tripeptide + H2O → N-Acetyl-D-glucosamine + 1,6-anhydrous-N-Acetylmuramyl-tripeptide  (cytosol)
   Genes: k141_74_314

25. Anhydrous-N-Acetylmuramyl-tripeptide amidase
   1,6-anhydrous-N-Acetylmuramyl-tripeptide + H2O → L-alanine-D-glutamate-meso-2,6-diaminoheptanedioate + 1,6-anhydrous-N-Acetylmuramate  (cytosol)

26. Murein lytic transglycosylase (murein4p3p) (periplasm)
   Two linked disacharide tetrapeptide and tripeptide murein units (uncrosslinked, middle of chain) → N-Acetyl-D-glucosamine(anhydrous)N-Acetylmuramyl-tripeptide + N-Acetyl-D-glucosamine(anhydrous)N-Acetylmuramyl-tetrapeptide  (periplasm)
   Genes: k141_15_26

Subsystem: Murein Recycling